Path2Models BMID000000140493: Fatty acid biosynthesis
Organism: Methanocaldococcus jannaschii (strain ATCC 43067 / DSM 2661 / JAL-1 / JCM 10045 / NBRC 100440)
1 reaction and 1 gene.
The model assigns no subsystems; reactions are grouped by the KEGG pathway of their KEGG reaction, so a group may be only a fragment of its pathway. Arrows are two-way because the pipeline did not curate directions.

1. Acetyl-CoA:carbon-dioxide ligase (ADP-forming), EC 6.4.1.2
   H(+) + malonyl-CoA(5-) + ADP + phosphate ⇌ acetyl-CoA(4-) + ATP + bicarbonate  (intracellular)
   Genes: MJ_RS06575 [MJ_1229]